Tryptophan metabolism in Staphylococcus aureus subsp. aureus (strain ED133)
Subsystem of Path2Models BMID000000142502, a genome-scale metabolic model of Staphylococcus aureus subsp. aureus (strain ED133). It holds 6 reactions and 7 genes.
The model assigns no subsystems; reactions are grouped by the KEGG pathway of their KEGG reaction, so a group may be only a fragment of its pathway. Arrows are two-way because the pipeline did not curate directions.

1. Acetyl-CoA:acetyl-CoA C-acetyltransferase, EC 2.3.1.16, 2.3.1.9
   CoA + acetoacetyl-CoA(4-) ⇌ 2 acetyl-CoA(4-)  (intracellular)
   Genes: SAOV_0378 or SAOV_0610

2. R02670, EC 1.11.1.21, 1.11.1.6
   2 H(+) + 2 hydrogen peroxide + 2 superoxide + Cinnavalininate ⇌ 2 3-hydroxyanthranilate + 4 dioxygen  (intracellular)
   Genes: SAOV_1347

3. 3-(indol-3-yl)pyruvate carboxy-lyase [(2-indol-3-yl)acetaldehyde-forming], EC 4.1.1.43, 4.1.1.74
   H(+) + 3-(indol-3-yl)pyruvate ⇌ CO(2) + indole-3-acetaldehyde  (intracellular)
   Genes: SAOV_0132

4. Glutaryl-CoA:(acceptor) 2,3-oxidoreductase (decarboxylating), EC 1.3.8.6, 1.3.99.7
   CO(2) + crotonoyl-CoA(4-) + a reduced electron-transfer flavoprotein ⇌ Electron-transferring flavoprotein + glutaryl-CoA(5-)  (intracellular)
   Genes: SAOV_0170

5. 2-oxoadipate dehydrogenase complex, EC 1.2.1.52, 1.2.4.2, 1.8.1.4, 2.3.1.61
   CoA + 2-oxoadipate(2-) + NAD(+) ⇌ NADH(2-) + CO(2) + glutaryl-CoA(5-)  (intracellular)
   Genes: SAOV_1423c

6. (S)-3-Hydroxybutanoyl-CoA:NAD+ oxidoreductase, EC 1.1.1.157, 1.1.1.211, 1.1.1.35
   H(+) + NADH(2-) + acetoacetyl-CoA(4-) ⇌ (S)-3-hydroxybutanoyl-CoA(4-) + NAD(+)  (intracellular)
   Genes: SAOV_0169